Cardiolipin Biosynthesis CL(15:0/a-21:0/a-21:0/23:0) (SMP0663341)

Organism: Rattus norvegicus
Category: Metabolite Pathway / Metabolic
Propagated by homology from SMP0222828

Description:
Cardiolipin (CL) is an important component of the inner mitochondrial membrane where it constitutes about 20% of the total lipid composition. It is essential for the optimal function of numerous enzymes that are involved in mitochondrial energy metabolism (Wikipedia). Cardiolipin biosynthesis occurs mainly in the mitochondria, but there also exists an alternative synthesis route for CDP-diacylglycerol that takes place in the endoplasmic reticulum. This second route may supplement this pathway. All membrane-localized enzymes are coloured dark green in the image. First, dihydroxyacetone phosphate (or glycerone phosphate) from glycolysis is used by the cytosolic enzyme glycerol-3-phosphate dehydrogenase [NAD(+)] to synthesize sn-glycerol 3-phosphate. Second, the mitochondrial outer membrane enzyme glycerol-3-phosphate acyltransferase esterifies an acyl-group to the sn-1 position of sn-glycerol 3-phosphate to form 1-acyl-sn-glycerol 3-phosphate (lysophosphatidic acid or LPA). Third, the enzyme 1-acyl-sn-glycerol-3-phosphate acyltransferase converts LPA into phosphatidic acid (PA or 1,2-diacyl-sn-glycerol 3-phosphate) by esterifying an acyl-group to the sn-2 position of the glycerol backbone. PA is then transferred to the inner mitochondrial membrane to continue cardiolipin synthesis. Fourth, magnesium-dependent phosphatidate cytidylyltransferase catalyzes the conversion of PA into CDP-diacylglycerol. Fifth, CDP-diacylglycerol--glycerol-3-phosphate 3-phosphatidyltransferase synthesizes phosphatidylglycerophosphate (PGP). Sixth, phosphatidylglycerophosphatase and protein-tyrosine phosphatase dephosphorylates PGP to form phosphatidylglycerol (PG). Last, cardiolipin synthase catalyzes the synthesis of cardiolipin by transferring a phosphatidyl group from a second CDP-diacylglycerol to PG. It requires a divalent metal cation cofactor.

References:
PMID 15057822, PMID 22673903, PMID 15489334, PMID 15632090